Formaldehyde assimilation, ribulose monophosphate pathway in an organism or community that the file does not name
Subsystem of kegg_model (ArnaudBelcour/kegg2bipartitegraph), a genome-scale metabolic model of an organism or community that the file does not name. It holds 4 reactions and 14 genes.

reaction | equation | compartment | EC | gene rule | PMID
R05338: D-arabino-hex-3-ulose-6-phosphate formaldehyde-lyase (D-ribulose-5-phosphate-forming) | D-Ribulose 5-phosphate + Formaldehyde => D-arabino-Hex-3-ulose 6-phosphate | cytosol | - | K08093 or K13812 or K13831 | -
R05339: D-arabino-hex-3-ulose-6-phosphate isomerase | D-arabino-Hex-3-ulose 6-phosphate => D-Fructose 6-phosphate | cytosol | - | K08094 or K13831 | -
R00756: ATP:D-fructose-6-phosphate 1-phosphotransferase | ATP + D-Fructose 6-phosphate => ADP + D-Fructose 1,6-bisphosphate | cytosol | - | K00850 or K16370 or K21071 or K24182 | -
R01068: D-fructose-1,6-bisphosphate D-glyceraldehyde-3-phosphate-lyase (glycerone-phosphate-forming) | D-Fructose 1,6-bisphosphate => Glycerone phosphate + D-Glyceraldehyde 3-phosphate | cytosol | - | K01622 or K01623 or K01624 or K11645 or K16305 or K16306 | -